Pathway: Biosynthesis of cofactors - Streptomyces sp. Mg1 (part 1 of 2)
KEGG pathway strm01240
Organism: Streptomyces sp. Mg1 (Prokaryotes > Bacteria > Actinomycetota > Streptomyces)
Genes are placed on KEGG's reference pathway by orthology. The organism may not use every step.
Class: Pathway map

## Cobalamin biosynthesis, cobyrinate a,c-diamide => cobalamin (module M00122, complete in this genome)
(1) Cob(II)yrinate a,c diamide => Adenosyl cobyrinate a,c diamide. 2 ATP + 2 Cob(II)yrinate a,c diamide + [Reduced NADPH---hemoprotein reductase] <=> 2 Triphosphate + 2 Adenosyl cobyrinate a,c diamide + [Oxidized NADPH---hemoprotein reductase] (R12184, EC 2.5.1.17). Catalysed by cob(I)alamin adenosyltransferase: M444_23585; cob(I)alamin adenosyltransferase: M444_09655.
(2) Adenosyl cobyrinate a,c diamide => Adenosyl cobyrinate hexaamide. Adenosyl cobyrinate a,c diamide + 4 L-Glutamine + 4 ATP + 4 H2O <=> Adenosyl cobyrinate hexaamide + 4 L-Glutamate + 4 Orthophosphate + 4 ADP (R05225, EC 6.3.5.10). Catalysed by adenosylcobyric acid synthase: M444_09645.
(3) Adenosyl cobyrinate hexaamide => Adenosyl cobinamide. ATP + Adenosyl cobyrinate hexaamide + (R)-1-Aminopropan-2-ol <=> ADP + Orthophosphate + Adenosyl cobinamide (R07302, EC 6.3.1.10). Catalysed by adenosylcobinamide-phosphate synthase: M444_09640.
(4) Adenosyl cobinamide => Adenosyl cobinamide phosphate. Adenosyl cobinamide + ATP <=> Adenosyl cobinamide phosphate + ADP (R05221, EC 2.7.1.156). Catalysed by adenosylcobinamide kinase / adenosylcobinamide-phosphate guanylyltransferase: M444_11105. Alternatively: Adenosyl cobinamide + GTP <=> Adenosyl cobinamide phosphate + GDP (R06558, EC 2.7.1.156). Catalysed by adenosylcobinamide kinase / adenosylcobinamide-phosphate guanylyltransferase: M444_11105.
  Alternative to steps 3-4: Adenosyl cobyrinate hexaamide => Adenosyl cobinamide phosphate. Adenosyl cobyrinate hexaamide + D-1-Aminopropan-2-ol O-phosphate + ATP <=> Adenosyl cobinamide phosphate + ADP + Orthophosphate (R06529, EC 6.3.1.10). Catalysed by adenosylcobinamide-phosphate synthase: M444_09640.
(5) Adenosyl cobinamide phosphate => Adenosine-GDP-cobinamide. Adenosyl cobinamide phosphate + GTP <=> Adenosine-GDP-cobinamide + Diphosphate (R05222, EC 2.7.7.62). Catalysed by adenosylcobinamide kinase / adenosylcobinamide-phosphate guanylyltransferase: M444_11105.
(6) New starting compound: Dimethylbenzimidazole => N1-(5-Phospho-alpha-D-ribosyl)-5,6-dimethylbenzimidazole. Nicotinate D-ribonucleotide + Dimethylbenzimidazole <=> Nicotinate + N1-(5-Phospho-alpha-D-ribosyl)-5,6-dimethylbenzimidazole + H+ (R04148, EC 2.4.2.21). Catalysed by nicotinate-nucleotide--dimethylbenzimidazole phosphoribosyltransferase: M444_08140, M444_11110.
(7) N1-(5-Phospho-alpha-D-ribosyl)-5,6-dimethylbenzimidazole => alpha-Ribazole. N1-(5-Phospho-alpha-D-ribosyl)-5,6-dimethylbenzimidazole + H2O <=> alpha-Ribazole + Orthophosphate (R04594, EC 3.1.3.73). Catalysed by ribonuclease H / adenosylcobalamin/alpha-ribazole phosphatase: M444_11650.
(8) Adenosine-GDP-cobinamide + alpha-Ribazole => Cobamide coenzyme. Cobamide coenzyme + GMP <=> Adenosine-GDP-cobinamide + alpha-Ribazole (R05223, EC 2.7.8.26). Catalysed by adenosylcobinamide-GDP ribazoletransferase: M444_11070.

## Heme biosynthesis, bacteria, glutamyl-tRNA => coproporphyrin III => heme (module M00926, complete in this genome)
(1) L-Glutamyl-tRNA(Glu) => (S)-4-Amino-5-oxopentanoate. L-Glutamyl-tRNA(Glu) + NADPH + H+ <=> (S)-4-Amino-5-oxopentanoate + tRNA(Glu) + NADP+ (R04109, EC 1.2.1.70). Catalysed by glutamyl-tRNA reductase: M444_19950.
(2) (S)-4-Amino-5-oxopentanoate => 5-Aminolevulinate. 5-Aminolevulinate <=> (S)-4-Amino-5-oxopentanoate (R02272, EC 5.4.3.8). Catalysed by glutamate-1-semialdehyde 2,1-aminomutase: M444_20070.
(3) 5-Aminolevulinate => Porphobilinogen. 2 5-Aminolevulinate <=> Porphobilinogen + 2 H2O (R00036, EC 4.2.1.24). Catalysed by porphobilinogen synthase: M444_19965.
(4) Porphobilinogen => Hydroxymethylbilane. 4 Porphobilinogen + H2O <=> Hydroxymethylbilane + 4 Ammonia (R00084, EC 2.5.1.61). Catalysed by hydroxymethylbilane synthase: M444_02885, M444_19955.
(5) Hydroxymethylbilane => Uroporphyrinogen III. Hydroxymethylbilane <=> Uroporphyrinogen III + H2O (R03165, EC 4.2.1.75). Catalysed by uroporphyrinogen-III synthase: M444_14005; uroporphyrinogen III methyltransferase / synthase: M444_19960.
(6) Uroporphyrinogen III => Coproporphyrinogen III. Uroporphyrinogen III <=> Coproporphyrinogen III + 4 CO2 (R03197, EC 4.1.1.37). Catalysed by uroporphyrinogen decarboxylase: M444_26500.
(7) Coproporphyrinogen III => Coproporphyrin III. Coproporphyrinogen III + 3 Oxygen <=> Coproporphyrin III + 3 Hydrogen peroxide (R04178, EC 1.3.3.15). Catalysed by protoporphyrinogen/coproporphyrinogen III oxidase: M444_26525.
(8) Coproporphyrin III => Fe-coproporphyrin III. Fe-coproporphyrin III + 2 H+ <=> Coproporphyrin III + Fe2+ (R11329, EC 4.99.1.9). Catalysed by protoporphyrin/coproporphyrin ferrochelatase: M444_25870.
(9) Fe-coproporphyrin III => Heme. Fe-coproporphyrin III + 2 Hydrogen peroxide <=> Heme + 2 CO2 + 4 H2O (R11522, EC 1.3.98.5). Catalysed by hydrogen peroxide-dependent heme synthase: M444_26530.

## Siroheme biosynthesis, glutamyl-tRNA => siroheme (module M00846, complete in this genome)
(1) L-Glutamyl-tRNA(Glu) => (S)-4-Amino-5-oxopentanoate. Reaction R04109 (M444_19950), as in step 1 of module M00926.
(2) (S)-4-Amino-5-oxopentanoate => 5-Aminolevulinate. Reaction R02272 (M444_20070), as in step 2 of module M00926.
(3) 5-Aminolevulinate => Porphobilinogen. Reaction R00036 (M444_19965), as in step 3 of module M00926.
(4) Porphobilinogen => Hydroxymethylbilane. Reaction R00084 (M444_02885, M444_19955), as in step 4 of module M00926.
(5) Hydroxymethylbilane => Uroporphyrinogen III. Reaction R03165 (M444_14005, M444_19960), as in step 5 of module M00926.
(6) Uroporphyrinogen III => Precorrin 2. 2 S-Adenosyl-L-methionine + Uroporphyrinogen III <=> 2 S-Adenosyl-L-homocysteine + Precorrin 2 (R03194, EC 2.1.1.107). Catalysed by uroporphyrin-III C-methyltransferase / precorrin-2 dehydrogenase / sirohydrochlorin ferrochelatase: M444_08135; uroporphyrinogen III methyltransferase / synthase: M444_19960.
(7) Precorrin 2 => Sirohydrochlorin. Precorrin 2 + NAD+ <=> Sirohydrochlorin + NADH + H+ (R03947, EC 1.3.1.76). Catalysed by uroporphyrin-III C-methyltransferase / precorrin-2 dehydrogenase / sirohydrochlorin ferrochelatase: M444_08135.
(8) Sirohydrochlorin => Siroheme. Siroheme + 2 H+ <=> Fe2+ + Sirohydrochlorin (R02864, EC 4.99.1.4). Catalysed by uroporphyrin-III C-methyltransferase / precorrin-2 dehydrogenase / sirohydrochlorin ferrochelatase: M444_08135.

## NAD biosynthesis, aspartate => quinolinate => NAD (module M00115, complete in this genome)
(1) L-Aspartate => Iminoaspartate. L-Aspartate + Oxygen <=> Iminoaspartate + Hydrogen peroxide (R00481, EC 1.4.3.16). Catalysed by L-aspartate oxidase: M444_19685.
(2) Iminoaspartate => Quinolinate. Quinolinate + 2 H2O + Orthophosphate <=> Iminoaspartate + Glycerone phosphate (R04292, EC 2.5.1.72). Catalysed by quinolinate synthase: M444_11050.
(3) Quinolinate => Nicotinate D-ribonucleotide. Nicotinate D-ribonucleotide + Diphosphate + CO2 <=> Quinolinate + 5-Phospho-alpha-D-ribose 1-diphosphate (R03348, EC 2.4.2.19). Catalysed by nicotinate-nucleotide pyrophosphorylase (carboxylating): M444_19690.
(4) Nicotinate D-ribonucleotide => Deamino-NAD+. ATP + Nicotinate D-ribonucleotide <=> Diphosphate + Deamino-NAD+ (R03005, EC 2.7.7.18). Catalysed by nicotinate-nucleotide adenylyltransferase: M444_12610.
(5) Deamino-NAD+ => NAD+. ATP + Deamino-NAD+ + Ammonia <=> AMP + Diphosphate + NAD+ (R00189, EC 6.3.1.5). Catalysed by NAD+ synthase: M444_31045. Alternatively: ATP + Deamino-NAD+ + L-Glutamine + H2O <=> AMP + Diphosphate + NAD+ + L-Glutamate (R00257, EC 6.3.5.1). Catalysed by NAD+ synthase (glutamine-hydrolysing): M444_11480.

## Menaquinone biosynthesis, futalosine pathway (module M00930, complete in this genome)
(1) Chorismate => 3-[(1-Carboxyvinyl)oxy]benzoate. Chorismate <=> 3-[(1-Carboxyvinyl)oxy]benzoate + H2O (R10666, EC 4.2.1.151). Catalysed by chorismate dehydratase: M444_20220.
(2) 3-[(1-Carboxyvinyl)oxy]benzoate => 6-Amino-6-deoxyfutalosine. S-Adenosyl-L-methionine + 3-[(1-Carboxyvinyl)oxy]benzoate + H2O <=> 6-Amino-6-deoxyfutalosine + L-Methionine + HCO3- (R10667, EC 2.5.1.120). Catalysed by aminodeoxyfutalosine synthase: M444_20155.
(3) 6-Amino-6-deoxyfutalosine => Futalosine. 6-Amino-6-deoxyfutalosine + H2O <=> Futalosine + Ammonia (R10695, EC 3.5.4.40). Catalysed by aminodeoxyfutalosine deaminase: M444_25050.
(4) Futalosine => Dehypoxanthine futalosine. Futalosine + H2O <=> Dehypoxanthine futalosine + Hypoxanthine (R08587, EC 3.2.2.26). Catalysed by futalosine hydrolase: M444_16080.
(5) Dehypoxanthine futalosine => Cyclic dehypoxanthine futalosine. Dehypoxanthine futalosine + S-Adenosyl-L-methionine <=> Cyclic dehypoxanthine futalosine + 5'-Deoxyadenosine + L-Methionine (R08588, EC 1.21.98.1). Catalysed by cyclic dehypoxanthinyl futalosine synthase: M444_20230.
(6) Cyclic dehypoxanthine futalosine => 1,4-Dihydroxy-6-naphthoate. Cyclic dehypoxanthine futalosine <=> 1,4-Dihydroxy-6-naphthoate + Glycerone (R08589, EC 4.1.99.29). Catalysed by 5,8-dihydroxy-2-naphthoate synthase: M444_16085.

## Pyrimidine ribonucleotide biosynthesis, UMP => UDP/UTP,CDP/CTP (module M00052, complete in this genome)
(1) UMP <=> UDP. ATP + UMP <=> ADP + UDP (R00158, EC 2.7.4.22). Catalysed by uridylate kinase: M444_24950.
(2) UDP <=> UTP. ATP + UDP <=> ADP + UTP (R00156, EC 2.7.4.6). Catalysed by nucleoside-diphosphate kinase: M444_12760, M444_19330.
(3) UTP => CTP. ATP + UTP + Ammonia <=> ADP + Orthophosphate + CTP (R00571, EC 6.3.4.2). Catalysed by CTP synthase: M444_09220. Alternatively: ATP + UTP + L-Glutamine + H2O <=> ADP + Orthophosphate + CTP + L-Glutamate (R00573, EC 6.3.4.2). Catalysed by CTP synthase: M444_09220.
(4) CTP <=> CDP. ATP + CDP <=> ADP + CTP (R00570, EC 2.7.4.6). Catalysed by nucleoside-diphosphate kinase: M444_12760, M444_19330.

## Pantothenate biosynthesis, valine/L-aspartate => pantothenate (module M00119, complete in this genome)
(1) L-Valine <=> 3-Methyl-2-oxobutanoic acid. L-Valine + 2-Oxoglutarate <=> 3-Methyl-2-oxobutanoic acid + L-Glutamate (R01214, EC 2.6.1.42). Catalysed by branched-chain amino acid aminotransferase: M444_08070, M444_24355.
(2) 3-Methyl-2-oxobutanoic acid => 2-Dehydropantoate. 5,10-Methylenetetrahydrofolate + 3-Methyl-2-oxobutanoic acid + H2O <=> Tetrahydrofolate + 2-Dehydropantoate (R01226, EC 2.1.2.11). Catalysed by 3-methyl-2-oxobutanoate hydroxymethyltransferase: M444_11490.
(3) 2-Dehydropantoate => (R)-Pantoate. (R)-Pantoate + NADP+ <=> 2-Dehydropantoate + NADPH + H+ (R02472, EC 1.1.1.169). Catalysed by 2-dehydropantoate 2-reductase: M444_26740.
(4) New starting compound: L-Aspartate => beta-Alanine. L-Aspartate <=> beta-Alanine + CO2 (R00489, EC 4.1.1.11). Catalysed by aspartate 1-decarboxylase: M444_29365.
(5) (R)-Pantoate + beta-Alanine => Pantothenate. ATP + (R)-Pantoate + beta-Alanine <=> AMP + Diphosphate + Pantothenate (R02473, EC 6.3.2.1). Catalysed by pantoate--beta-alanine ligase: M444_19680.

## Coenzyme A biosynthesis, pantothenate => CoA (module M00120, complete in this genome)
(1) Pantothenate => D-4'-Phosphopantothenate. ATP + Pantothenate <=> ADP + D-4'-Phosphopantothenate (R03018, EC 2.7.1.33). Catalysed by type I pantothenate kinase: M444_20880; type III pantothenate kinase: M444_19695.
(2) D-4'-Phosphopantothenate => (R)-4'-Phosphopantothenoyl-L-cysteine. CTP + D-4'-Phosphopantothenate + L-Cysteine <=> CMP + Diphosphate + (R)-4'-Phosphopantothenoyl-L-cysteine (R04231, EC 6.3.2.5). Catalysed by phosphopantothenoylcysteine decarboxylase / phosphopantothenate---cysteine ligase: M444_07715.
(3) (R)-4'-Phosphopantothenoyl-L-cysteine => Pantetheine 4'-phosphate. (R)-4'-Phosphopantothenoyl-L-cysteine <=> Pantetheine 4'-phosphate + CO2 (R03269, EC 4.1.1.36). Catalysed by phosphopantothenoylcysteine decarboxylase / phosphopantothenate---cysteine ligase: M444_07715.
(4) Pantetheine 4'-phosphate => Dephospho-CoA. ATP + Pantetheine 4'-phosphate <=> Diphosphate + Dephospho-CoA (R03035, EC 2.7.7.3). Catalysed by pantetheine-phosphate adenylyltransferase: M444_24595.
(5) Dephospho-CoA => CoA. ATP + Dephospho-CoA <=> ADP + CoA (R00130, EC 2.7.1.24). Catalysed by dephospho-CoA kinase: M444_10080.

## Biotin biosynthesis, pimeloyl-ACP/CoA => biotin (module M00123, complete in this genome)
(1) Pimeloyl-[acyl-carrier protein] => 8-Amino-7-oxononanoate. Pimeloyl-[acyl-carrier protein] + L-Alanine <=> 8-Amino-7-oxononanoate + Acyl-carrier protein + CO2 (R10124, EC 2.3.1.47). Catalysed by 8-amino-7-oxononanoate synthase: M444_28595.
(2) New starting compound: Pimeloyl-CoA => 8-Amino-7-oxononanoate. Pimeloyl-CoA + L-Alanine <=> 8-Amino-7-oxononanoate + CoA + CO2 (R03210, EC 2.3.1.47). Catalysed by 8-amino-7-oxononanoate synthase: M444_28595.
(3) 8-Amino-7-oxononanoate => 7,8-Diaminononanoate. S-Adenosyl-L-methionine + 8-Amino-7-oxononanoate <=> S-Adenosyl-4-methylthio-2-oxobutanoate + 7,8-Diaminononanoate (R03231, EC 2.6.1.62). Catalysed by adenosylmethionine---8-amino-7-oxononanoate aminotransferase: M444_28585.
(4) 7,8-Diaminononanoate => Dethiobiotin. ATP + 7,8-Diaminononanoate + CO2 <=> ADP + Orthophosphate + Dethiobiotin (R03182, EC 6.3.3.3). Catalysed by dethiobiotin synthetase: M444_28580.
(5) Dethiobiotin => Biotin. Dethiobiotin + Sulfur donor + 2 S-Adenosyl-L-methionine + 2 e- + 2 H+ <=> Biotin + 2 L-Methionine + 2 5'-Deoxyadenosine (R01078, EC 2.8.1.6). Catalysed by biotin synthase: M444_28590.

## Adenine ribonucleotide biosynthesis, IMP => ADP,ATP (module M00049, complete in this genome)
(1) IMP => N6-(1,2-Dicarboxyethyl)-AMP. GTP + IMP + L-Aspartate <=> GDP + Orthophosphate + N6-(1,2-Dicarboxyethyl)-AMP (R01135, EC 6.3.4.4). Catalysed by adenylosuccinate synthase: M444_18890.
(2) N6-(1,2-Dicarboxyethyl)-AMP => AMP. N6-(1,2-Dicarboxyethyl)-AMP <=> Fumarate + AMP (R01083, EC 4.3.2.2). Catalysed by adenylosuccinate lyase: M444_28555.
(3) AMP => ADP. ATP + AMP <=> 2 ADP (R00127, EC 2.7.4.3). Catalysed by adenylate kinase: M444_20805.
(4) ADP => ATP. ATP + NDP <=> ADP + Nucleoside triphosphate (R00331, EC 2.7.4.6). Catalysed by nucleoside-diphosphate kinase: M444_12760, M444_19330.

## Lipoic acid biosynthesis, plants and bacteria, octanoyl-ACP => dihydrolipoyl-E2/H (module M00881, complete in this genome)
(1) Octanoyl-[acp] => [Lipoyl-carrier protein E2]-N6-octanoyl-L-lysine. Octanoyl-[acp] + Lipoyl-carrier protein E2 <=> [Lipoyl-carrier protein E2]-N6-octanoyl-L-lysine + Acyl-carrier protein (R12427, EC 2.3.1.181). Catalysed by lipoyl(octanoyl) transferase: M444_11235.
(2) [Lipoyl-carrier protein E2]-N6-octanoyl-L-lysine => Enzyme N6-(dihydrolipoyl)lysine. [Lipoyl-carrier protein E2]-N6-octanoyl-L-lysine + [Fe-S] cluster scaffold protein carrying a [4Fe-4S]2+ cluster + 2 S-Adenosyl-L-methionine + 2 Reduced [2Fe-2S] ferredoxin + 8 H+ <=> Enzyme N6-(dihydrolipoyl)lysine + [Fe-S] cluster scaffold protein + 2 Hydrogen sulfide + 4 Fe2+ + 2 L-Methionine + 2 5'-Deoxyadenosine + 2 Oxidized [2Fe-2S] ferredoxin (R12423, EC 2.8.1.8). Catalysed by lipoyl synthase: M444_11230.
(3) From the substrate of step 1: Octanoyl-[acp] => [Glycine cleavage system H]-N6-octanoyl-L-lysine. Octanoyl-[acp] + Glycine cleavage system H <=> [Glycine cleavage system H]-N6-octanoyl-L-lysine + Acyl-carrier protein (R12428, EC 2.3.1.181). Catalysed by lipoyl(octanoyl) transferase: M444_11235.
(4) [Glycine cleavage system H]-N6-octanoyl-L-lysine => Dihydrolipoylprotein. [Glycine cleavage system H]-N6-octanoyl-L-lysine + [Fe-S] cluster scaffold protein carrying a [4Fe-4S]2+ cluster + 2 S-Adenosyl-L-methionine + 2 Reduced [2Fe-2S] ferredoxin + 8 H+ <=> Dihydrolipoylprotein + [Fe-S] cluster scaffold protein + 2 Hydrogen sulfide + 4 Fe2+ + 2 L-Methionine + 2 5'-Deoxyadenosine + 2 Oxidized [2Fe-2S] ferredoxin (R12424, EC 2.8.1.8). Catalysed by lipoyl synthase: M444_11230.

## Glutathione biosynthesis, glutamate => glutathione (module M00118, complete in this genome)
(1) L-Glutamate => gamma-L-Glutamyl-L-cysteine. ATP + L-Glutamate + L-Cysteine <=> ADP + Orthophosphate + gamma-L-Glutamyl-L-cysteine (R00894, EC 6.3.2.2). Catalysed by glutamate---cysteine ligase: M444_29590.
(2) gamma-L-Glutamyl-L-cysteine => Glutathione. ATP + gamma-L-Glutamyl-L-cysteine + Glycine <=> ADP + Orthophosphate + Glutathione (R00497, EC 6.3.2.3). Catalysed by glutathione synthase: M444_23745.

## Cobalamin biosynthesis, aerobic, uroporphyrinogen III => precorrin 2 => cobyrinate a,c-diamide (module M00925, partly present)
(1) Uroporphyrinogen III => Precorrin 2. Reaction R03194 (M444_08135, M444_19960), as in step 6 of module M00846.
(2) Precorrin 2 => Precorrin 3A. S-Adenosyl-L-methionine + Precorrin 2 <=> S-Adenosyl-L-homocysteine + Precorrin 3A + H+ (R03948, EC 2.1.1.130). Catalysed by precorrin-2 C20-methyltransferase / precorrin-3B C17-methyltransferase: M444_26945.
(3) Precorrin 3A => Precorrin 3B. Precorrin 3A + Oxygen + NADH + H+ <=> Precorrin 3B + NAD+ + H2O (R05217, EC 1.14.13.83). Catalysed by precorrin-3B synthase: M444_26935.
(4) Precorrin 3B => Precorrin 4. S-Adenosyl-L-methionine + Precorrin 3B <=> S-Adenosyl-L-homocysteine + Precorrin 4 (R05180, EC 2.1.1.131). Catalysed by precorrin-2 C20-methyltransferase / precorrin-3B C17-methyltransferase: M444_26945.
(5) Precorrin 4 => Precorrin 5. S-Adenosyl-L-methionine + Precorrin 4 <=> S-Adenosyl-L-homocysteine + Precorrin 5 (R05181, EC 2.1.1.133). Catalysed by precorrin-4/cobalt-precorrin-4 C11-methyltransferase: M444_26955.
(6) Precorrin 5 => Precorrin 6X. Precorrin 6X + Acetate + S-Adenosyl-L-homocysteine <=> Precorrin 5 + S-Adenosyl-L-methionine + H2O (R05219, EC 2.1.1.152). Catalysed by precorrin-6A synthase: M444_06910.
(7) Precorrin 6X => Precorrin 6Y. Precorrin 6Y + NADP+ <=> Precorrin 6X + NADPH + H+ (R05150, EC 1.3.1.54). Catalysed by precorrin-6A/cobalt-precorrin-6A reductase: M444_26950.
(8) Precorrin 6Y => Precorrin 8X. 2 S-Adenosyl-L-methionine + Precorrin 6Y <=> 2 S-Adenosyl-L-homocysteine + Precorrin 8X + CO2 (R05149, EC 2.1.1.132). Catalysed by precorrin-6B C5,15-methyltransferase / cobalt-precorrin-6B C5,C15-methyltransferase: M444_08145, M444_26960.
(9) Precorrin 8X <=> Hydrogenobyrinate (R05177, EC 5.4.99.61). Catalysed by precorrin-8X/cobalt-precorrin-8 methylmutase: cobH (M444_26940).
(10) Hydrogenobyrinate => Hydrogenobyrinate a,c diamide. Hydrogenobyrinate + 2 L-Glutamine + 2 ATP + 2 H2O <=> Hydrogenobyrinate a,c diamide + 2 Orthophosphate + 2 L-Glutamate + 2 ADP (R05224, EC 6.3.5.9). Catalysed by cobyrinic acid a,c-diamide synthase: M444_09660.
(11) Hydrogenobyrinate a,c diamide => Cob(II)yrinate a,c diamide. Hydrogenobyrinate a,c diamide + Cobalt ion + ATP + H2O <=> Cob(II)yrinate a,c diamide + Orthophosphate + ADP + H+ (R05227, EC 6.6.1.2). Catalysed by cobaltochelatase CobN: M444_26930.

## Heme biosynthesis, plants and bacteria, glutamate => heme (module M00121, partly present)
(1) L-Glutamate => L-Glutamyl-tRNA(Glu). tRNA(Glu) + L-Glutamate + ATP <=> L-Glutamyl-tRNA(Glu) + Diphosphate + AMP (R05578, EC 6.1.1.17). Catalysed by glutamyl-tRNA synthetase: M444_24470.
(2) L-Glutamyl-tRNA(Glu) => (S)-4-Amino-5-oxopentanoate. Reaction R04109 (M444_19950), as in step 1 of module M00926.
(3) (S)-4-Amino-5-oxopentanoate => 5-Aminolevulinate. Reaction R02272 (M444_20070), as in step 2 of module M00926.
(4) 5-Aminolevulinate => Porphobilinogen. Reaction R00036 (M444_19965), as in step 3 of module M00926.
(5) Porphobilinogen => Hydroxymethylbilane. Reaction R00084 (M444_02885, M444_19955), as in step 4 of module M00926.
(6) Hydroxymethylbilane => Uroporphyrinogen III. Reaction R03165 (M444_14005, M444_19960), as in step 5 of module M00926.
(7) Uroporphyrinogen III => Coproporphyrinogen III. Reaction R03197 (M444_26500), as in step 6 of module M00926.
(8) Coproporphyrinogen III => Protoporphyrinogen IX. Reaction R03220 or R06895. No gene is listed for this step.
(9) Protoporphyrinogen IX => Protoporphyrin. Protoporphyrinogen IX + 3 Oxygen <=> Protoporphyrin + 3 Hydrogen peroxide (R03222, EC 1.3.3.4). Catalysed by protoporphyrinogen/coproporphyrinogen III oxidase: M444_26525. Alternatively: Protoporphyrinogen IX + 3 Quinone <=> Protoporphyrin + 3 Hydroquinone (R09489, EC 1.3.5.3). Catalysed by menaquinone-dependent protoporphyrinogen oxidase: M444_02170, M444_33675.
(10) Protoporphyrin => Heme. Protoporphyrin + Fe2+ <=> Heme + 2 H+ (R00310, EC 4.98.1.1). Catalysed by protoporphyrin/coproporphyrin ferrochelatase: M444_25870.

## Riboflavin biosynthesis, plants and bacteria, GTP => riboflavin/FMN/FAD (module M00125, partly present)
(1) GTP => 2,5-Diamino-6-(5-phospho-D-ribosylamino)pyrimidin-4(3H)-one. GTP + 4 H2O <=> Formate + 2,5-Diamino-6-(5-phospho-D-ribosylamino)pyrimidin-4(3H)-one + 2 Orthophosphate (R00425, EC 3.5.4.25). Catalysed by 3,4-dihydroxy 2-butanone 4-phosphate synthase / GTP cyclohydrolase II: M444_07365.
(2) 2,5-Diamino-6-(5-phospho-D-ribosylamino)pyrimidin-4(3H)-one => 5-Amino-6-(5'-phosphoribosylamino)uracil. 2,5-Diamino-6-(5-phospho-D-ribosylamino)pyrimidin-4(3H)-one + H2O <=> 5-Amino-6-(5'-phosphoribosylamino)uracil + Ammonia (R03459, EC 3.5.4.26). Catalysed by diaminohydroxyphosphoribosylaminopyrimidine deaminase / 5-amino-6-(5-phosphoribosylamino)uracil reductase: M444_07380.
(3) 5-Amino-6-(5'-phosphoribosylamino)uracil => 5-Amino-6-(5'-phospho-D-ribitylamino)uracil. 5-Amino-6-(5'-phospho-D-ribitylamino)uracil + NADP+ <=> 5-Amino-6-(5'-phosphoribosylamino)uracil + NADPH + H+ (R03458, EC 1.1.1.193). Catalysed by diaminohydroxyphosphoribosylaminopyrimidine deaminase / 5-amino-6-(5-phosphoribosylamino)uracil reductase: M444_07380.
(4) 5-Amino-6-(5'-phospho-D-ribitylamino)uracil => 5-Amino-6-(1-D-ribitylamino)uracil. Reaction R07280. No gene is listed for this step.
(5) New starting compound: D-Ribulose 5-phosphate => L-3,4-Dihydroxybutan-2-one 4-phosphate. D-Ribulose 5-phosphate <=> L-3,4-Dihydroxybutan-2-one 4-phosphate + Formate (R07281, EC 4.1.99.12). Catalysed by 3,4-dihydroxy 2-butanone 4-phosphate synthase / GTP cyclohydrolase II: M444_07365.
